553201.3 (emmamglass/ProbioticsAndWomensHealth): Histidine metabolism
Organism: Rothia mucilaginosa ATCC 25296
4 reactions and 4 genes.
The model file names no subsystems; reactions are grouped by the subsystem or pathway that their identifiers have in BiGG, VMH, KEGG or MetaCyc, so a group may be only a fragment of its pathway.
The model names genes by KEGG entries, such as kbs:EPA93_18785. These are probably homologs, not this organism's own genes.

- phosphoribosylformiminoaicar-phosphate <=> phosphoribulosylformimino-AICAR-phosphate in the cytosol. 1-(5-Phosphoribosyl)-5-[(5-Phosphoribosylamino)Methylideneamino]Imidazole-4-Carboxamide Ketol-Isomerase (EC 5.3.1.16), encoded by kbs:EPA93_18785.
- phosphoribulosylformimino-AICAR-phosphate + L-Glutamine => D-erythro-imidazol-glycerol-phosphate + AICAR + L-Glutamate + H+ in the cytosol. GLUTAMIDOTRANS-RXN (EC 2.4.2.-, 4.1.3.-, 4.3.2.10), encoded by rmu:RMDY18_14390.
- imidazole acetol-phosphate + L-Glutamate <=> 2-Oxoglutarate + L-histidinol-phosphate in the cytosol. 5-Amino-2-oxopentanoate:2-oxoglutarate aminotransferase (EC 2.6.1.9), encoded by rmu:RMDY18_02150.
- L-histidinol-phosphate + H2O => L-Histidinol + Phosphate in the cytosol. HISTIDPHOS-RXN (EC 3.1.3.15), encoded by rmu:RMDY18_07040.

Genes: rmu:RMDY18_07040, rmu:RMDY18_02150, rmu:RMDY18_14390, kbs:EPA93_18785